Pyrimidine catabolism in Salmonella enterica subsp enterica serovar Montevideo str 556152
Subsystem of AGORA2 Salmonella enterica subsp enterica serovar Montevideo str 556152, a genome-scale metabolic model of Salmonella enterica subsp enterica serovar Montevideo str 556152, version 2.01. It holds 15 reactions and 19 genes.

1. ATP:2-deoxy-5-hydroxymethylcytidine-5-diphosphate phosphotransferase (2DOHMC5DPT)
   2-Deoxy-5-hydroxymethylcytidine-5-diphosphate + ATP <=> 2-Deoxy-5-hydroxymethylcytidine-5-triphosphate + ADP  (cytosol)
   Genes: WP_000963846.1

2. Cytosine Deaminase (CSND), EC 3.5.4.1
   cytosine + H2O + H+ => Ammonium + uracil  (cytosol)
   Genes: WP_001180672.1 or SEEM6152_RS38120

3. Pyrimidine-Nucleoside Phosphorylase (Uracil) (PYNP2r), EC 2.4.2.2, 2.4.2.3
   phosphate + Uridine <=> alpha-D-Ribose 1-phosphate + uracil  (cytosol)
   Genes: WP_000045169.1 or SEEM6152_RS40800 or WP_001182428.1

4. Dihydropyrimidinase (5, 6-Dihydrouracil) (DHPM1), EC 3.5.2.2
   5,6-dihydrouracil + H2O => N-carbamoyl-beta-alaninate + H+  (cytosol)
   Genes: SEEM6152_RS43620

5. Dihydropyrimidinase (Dihydrothymine) (DHPM2), EC 3.5.2.2
   5,6-dihydrothymine + H2O => 3-Ureidoisobutyrate + H+  (cytosol)
   Genes: SEEM6152_RS43620

6. DUTP Diphosphatase (DUTPDP), EC 3.6.1.-, 3.6.1.23, 3.6.1.9
   dUTP + H2O => dUMP + H+ + Diphosphate  (cytosol)
   Genes: (WP_000976078.1 or SEEM6152_RS42205) or (WP_001528832.1 or SEEM6152_RS31740 or WP_001281933.1)

7. 5-Nucleotidase (dUMP) (NTD1), EC 3.1.3.5, 3.1.3.89
   dUMP + H2O => Deoxyuridine + phosphate  (cytosol)
   Genes: (SEEM6152_RS24725 or SEEM6152_RS28630 or SEEM6152_RS37480) or SEEM6152_RS44125

8. 5-Methylcytosine aminohydrolase (MCSNAH1r), EC 3.5.4.1
   5-Methylcytosine + H2O + H+ => Ammonium + Thymine  (cytosol)
   Genes: WP_001180672.1 or SEEM6152_RS38120

9. Thymidine Phosphorylase (TMDPP), EC 2.4.2.2, 2.4.2.4
   phosphate + Thymidine <=> 2-Deoxy-D-ribose 1-phosphate + Thymine  (cytosol)
   Genes: WP_000477840.1 or SEEM6152_RS28920

10. 5-Nucleotidase (UMP) (NTD2), EC 3.1.3.5
   H2O + UMP => phosphate + Uridine  (cytosol)
   Genes: SEEM6152_RS28630 or SEEM6152_RS37480 or SEEM6152_RS24725

11. 5-Nucleotidase (dCMP) (NTD3), EC 3.1.3.5, 3.1.3.89
   dCMP + H2O => Deoxycytidine + phosphate  (cytosol)
   Genes: SEEM6152_RS28630 or SEEM6152_RS37480 or SEEM6152_RS24725

12. Deoxycytidine Deaminase (DCYTD), EC 3.5.4.5
   Deoxycytidine + H2O + H+ => Deoxyuridine + Ammonium  (cytosol)
   Genes: SEEM6152_RS44775

13. 5-Nucleotidase (CMP) (NTD4), EC 3.1.3.5, 3.1.3.91
   CMP + H2O => Cytidine + phosphate  (cytosol)
   Genes: SEEM6152_RS28630 or SEEM6152_RS37480 or SEEM6152_RS24725

14. Cytidine Deaminase (CYTD), EC 3.5.4.5
   Cytidine + H2O + H+ => Ammonium + Uridine  (cytosol)
   Genes: SEEM6152_RS44775

15. 5-Nucleotidase (dTMP) (NTD5), EC 3.1.3.35, 3.1.3.5, 3.1.3.89
   dTMP + H2O => phosphate + Thymidine  (cytosol)
   Genes: SEEM6152_RS24725 or SEEM6152_RS37480 or SEEM6152_RS28630